Biosynthesis of nucleotide sugars - Butyrivibrio hungatei
KEGG pathway bhu01250
Organism: Butyrivibrio hungatei (Prokaryotes > Bacteria > Clostridia > Butyrivibrio)
Derived from the reference map by orthology, which does not show that the pathway is active here.
Class: Pathway map

[UDP-MurNAc biosynthesis, Fru-6P => UDP-MurNAc (module M00995, complete in this genome)]
(1) D-Fructose 6-phosphate => D-Glucosamine 6-phosphate. L-Glutamine + D-Fructose 6-phosphate <=> L-Glutamate + D-Glucosamine 6-phosphate (R00768, EC 2.6.1.16). Catalysed by glutamine---fructose-6-phosphate transaminase (isomerizing): bhn_I1497.
(2) D-Glucosamine 6-phosphate => alpha-D-Glucosamine 1-phosphate. alpha-D-Glucosamine 1-phosphate <=> D-Glucosamine 6-phosphate (R02060, EC 5.4.2.10). Catalysed by phosphoglucosamine mutase: bhn_I2447.
(3) alpha-D-Glucosamine 1-phosphate => N-Acetyl-alpha-D-glucosamine 1-phosphate. Acetyl-CoA + alpha-D-Glucosamine 1-phosphate <=> CoA + N-Acetyl-alpha-D-glucosamine 1-phosphate (R05332, EC 2.3.1.157). Catalysed by bifunctional UDP-N-acetylglucosamine pyrophosphorylase / glucosamine-1-phosphate N-acetyltransferase: bhn_I1100.
(4) N-Acetyl-alpha-D-glucosamine 1-phosphate => UDP-N-acetyl-alpha-D-glucosamine. UTP + N-Acetyl-alpha-D-glucosamine 1-phosphate <=> Diphosphate + UDP-N-acetyl-alpha-D-glucosamine (R00416, EC 2.7.7.23). Catalysed by UDP-N-acetylglucosamine/UDP-N-acetylgalactosamine diphosphorylase: bhn_I0192; bifunctional UDP-N-acetylglucosamine pyrophosphorylase / glucosamine-1-phosphate N-acetyltransferase: bhn_I1100.
(5) UDP-N-acetyl-alpha-D-glucosamine => UDP-N-acetyl-3-(1-carboxyvinyl)-D-glucosamine. Phosphoenolpyruvate + UDP-N-acetyl-alpha-D-glucosamine <=> UDP-N-acetyl-3-(1-carboxyvinyl)-D-glucosamine + Orthophosphate (R00660, EC 2.5.1.7). Catalysed by UDP-N-acetylglucosamine 1-carboxyvinyltransferase: bhn_I0548.
(6) UDP-N-acetyl-3-(1-carboxyvinyl)-D-glucosamine => UDP-N-acetylmuramate. UDP-N-acetylmuramate + NAD+ <=> UDP-N-acetyl-3-(1-carboxyvinyl)-D-glucosamine + NADH + H+ (R03191, EC 1.3.1.98). Catalysed by UDP-N-acetylmuramate dehydrogenase: bhn_I0114. Alternatively: UDP-N-acetylmuramate + NADP+ <=> UDP-N-acetyl-3-(1-carboxyvinyl)-D-glucosamine + NADPH + H+ (R03192, EC 1.3.1.98). Catalysed by UDP-N-acetylmuramate dehydrogenase: bhn_I0114.

[dTDP-L-Rha biosynthesis, Glc-1P => dTDP-L-Rha (module M00793, complete in this genome)]
(1) D-Glucose 1-phosphate => dTDP-glucose. dTTP + D-Glucose 1-phosphate <=> Diphosphate + dTDP-glucose (R02328, EC 2.7.7.24). Catalysed by glucose-1-phosphate thymidylyltransferase: bhn_I0530.
(2) dTDP-glucose => dTDP-4-oxo-6-deoxy-D-glucose. dTDP-glucose <=> dTDP-4-oxo-6-deoxy-D-glucose + H2O (R06513, EC 4.2.1.46). Catalysed by dTDP-glucose 4,6-dehydratase: bhn_I0529.
(3) dTDP-4-oxo-6-deoxy-D-glucose <=> dTDP-4-dehydro-beta-L-rhamnose (R06514, EC 5.1.3.13). Catalysed by dTDP-4-dehydrorhamnose 3,5-epimerase: bhn_I0532.
(4) dTDP-4-dehydro-beta-L-rhamnose => dTDP-L-rhamnose. dTDP-L-rhamnose + NADP+ <=> dTDP-4-dehydro-beta-L-rhamnose + NADPH + H+ (R02777, EC 1.1.1.133). Catalysed by dTDP-4-dehydrorhamnose reductase: bhn_I2444.

[UDP-L-FucNAc biosynthesis, UDP-GlcNAc => UDP-L-FucNAc (module M00923, complete in this genome)]
(1) UDP-N-acetyl-alpha-D-glucosamine => UDP-2-acetamido-2,6-dideoxy-beta-L-arabino-hexos-4-ulose. UDP-N-acetyl-alpha-D-glucosamine <=> UDP-2-acetamido-2,6-dideoxy-beta-L-arabino-hexos-4-ulose + H2O (R09697, EC 4.2.1.115). Catalysed by UDP-N-acetylglucosamine 4,6-dehydratase: bhn_I0404.
(2) UDP-2-acetamido-2,6-dideoxy-beta-L-arabino-hexos-4-ulose <=> UDP-2-acetamido-2,6-dideoxy-beta-L-lyxo-4-hexulose (R12553, EC 1.1.1.367). Catalysed by UDP-2-acetamido-2,6-beta-L-arabino-hexul-4-ose reductase: bhn_I0406.
(3) UDP-2-acetamido-2,6-dideoxy-beta-L-lyxo-4-hexulose => UDP-2-acetamido-2,6-dideoxy-beta-L-talose. UDP-2-acetamido-2,6-dideoxy-beta-L-lyxo-4-hexulose + NADPH + H+ <=> UDP-2-acetamido-2,6-dideoxy-beta-L-talose + NADP+ (R12552, EC 1.1.1.367). Catalysed by UDP-2-acetamido-2,6-beta-L-arabino-hexul-4-ose reductase: bhn_I0406.
(4) UDP-2-acetamido-2,6-dideoxy-beta-L-talose <=> UDP-N-acetyl-beta-L-fucosamine (R10676, EC 5.1.3.28). Catalysed by UDP-N-acetyl-L-fucosamine synthase: bhn_I0402.

[UDP-GalNAcA biosynthesis, UDP-GlcNAc => UDP-GalNAcA (module M01036, complete in this genome)]
(1) UDP-N-acetyl-alpha-D-glucosamine => UDP-N-acetyl-2-amino-2-deoxy-D-glucuronate. UDP-N-acetyl-alpha-D-glucosamine + 2 NAD+ + H2O <=> UDP-N-acetyl-2-amino-2-deoxy-D-glucuronate + 2 NADH + 2 H+ (R00421, EC 1.1.1.136). Catalysed by UDP-N-acetyl-D-glucosamine/UDP-N-acetyl-D-galactosamine dehydrogenase: bhn_I2404.
(2) UDP-N-acetyl-2-amino-2-deoxy-D-glucuronate <=> UDP-N-acetyl-D-galactosaminuronic acid (R08706, EC 5.1.3.45). Catalysed by UDP-N-acetylglucosamine/UDP-N-acetyl-alpha-D-glucosaminouronate 4-epimerase: bhn_I2403.
(3) From the substrate of step 1: UDP-N-acetyl-alpha-D-glucosamine <=> UDP-N-acetyl-D-galactosamine (R00418, EC 5.1.3.7). Catalysed by UDP-N-acetylglucosamine/UDP-N-acetyl-alpha-D-glucosaminouronate 4-epimerase: bhn_I2403.
(4) UDP-N-acetyl-D-galactosamine => UDP-N-acetyl-D-galactosaminuronic acid. UDP-N-acetyl-D-galactosamine + 2 NAD+ + H2O <=> UDP-N-acetyl-D-galactosaminuronic acid + 2 NADH + 2 H+ (R06894, EC 1.1.1.-). Catalysed by UDP-N-acetyl-D-glucosamine/UDP-N-acetyl-D-galactosamine dehydrogenase: bhn_I2404.

[GDP-D-Rha biosynthesis, GDP-Man => GDP-D-Rha (module M01018, complete in this genome)]
(1) GDP-mannose => GDP-4-dehydro-6-deoxy-D-mannose. GDP-mannose <=> GDP-4-dehydro-6-deoxy-D-mannose + H2O (R00888, EC 4.2.1.47). Catalysed by GDPmannose 4,6-dehydratase: bhn_I2439.
(2) GDP-4-dehydro-6-deoxy-D-mannose => GDP-6-deoxy-D-mannose. GDP-6-deoxy-D-mannose + NAD+ <=> GDP-4-dehydro-6-deoxy-D-mannose + NADH + H+ (R03397, EC 1.1.1.281). Catalysed by GDP-4-dehydro-6-deoxy-D-mannose reductase: bhn_I0589. Alternatively: GDP-6-deoxy-D-mannose + NADP+ <=> GDP-4-dehydro-6-deoxy-D-mannose + NADPH + H+ (R03399, EC 1.1.1.281). Catalysed by GDP-4-dehydro-6-deoxy-D-mannose reductase: bhn_I0589.

[UDP-Gal biosynthesis, Gal => UDP-Gal (module M00554, complete in this genome)]
(1) alpha-D-Galactose => alpha-D-Galactose 1-phosphate. ATP + alpha-D-Galactose <=> ADP + alpha-D-Galactose 1-phosphate (R01092, EC 2.7.1.6). Catalysed by galactokinase: bhn_I2669.
(2) alpha-D-Galactose 1-phosphate => UDP-alpha-D-galactose. UDP-glucose + alpha-D-Galactose 1-phosphate <=> D-Glucose 1-phosphate + UDP-alpha-D-galactose (R00955, EC 2.7.7.12). Catalysed by UDPglucose--hexose-1-phosphate uridylyltransferase: bhn_I2668.

[UDP-GlcA/GalA biosynthesis, UDP-Glc => UDP-GlcA => UDP-GalA (module M00999, complete in this genome)]
(1) UDP-glucose => UDP-glucuronate. UDP-glucose + H2O + 2 NAD+ <=> UDP-glucuronate + 2 NADH + 2 H+ (R00286, EC 1.1.1.22). Catalysed by UDPglucose 6-dehydrogenase: bhn_I0470, bhn_I1055.
(2) UDP-glucuronate <=> UDP-D-galacturonate (R01385, EC 5.1.3.6). Catalysed by UDP-glucuronate 4-epimerase: bhn_I0498.

[UDP-Galf biosynthesis, UDP-Glc => UDP-Galf (module M01004, complete in this genome)]
(1) UDP-glucose <=> UDP-alpha-D-galactose (R00291, EC 5.1.3.2). Catalysed by UDP-glucose 4-epimerase: bhn_I0193.
(2) UDP-alpha-D-galactose <=> UDP-alpha-D-galactofuranose (R00505, EC 5.4.99.9). Catalysed by UDP-galactopyranose mutase: bhn_I0593.

[CDP-Abe biosynthesis, Glc-1P => CDP-Abe (module M01030, partly present)]
(1) D-Glucose 1-phosphate => CDP-glucose. CTP + D-Glucose 1-phosphate <=> Diphosphate + CDP-glucose (R00956, EC 2.7.7.33). Catalysed by glucose-1-phosphate cytidylyltransferase: bhn_I2267.
(2) CDP-glucose => CDP-4-dehydro-6-deoxy-D-glucose. CDP-glucose <=> CDP-4-dehydro-6-deoxy-D-glucose + H2O (R02426, EC 4.2.1.45). Catalysed by CDP-glucose 4,6-dehydratase: bhn_I0587.
(3) CDP-4-dehydro-6-deoxy-D-glucose => CDP-4-dehydro-3,6-dideoxy-D-glucose. CDP-4-dehydro-3,6-dideoxy-D-glucose + NAD+ + H2O <=> CDP-4-dehydro-6-deoxy-D-glucose + NADH + H+ (R03391, EC 1.17.1.1). Catalysed by CDP-4-dehydro-6-deoxyglucose reductase, E1: bhn_I0588. Alternatively: CDP-4-dehydro-3,6-dideoxy-D-glucose + NADP+ + H2O <=> CDP-4-dehydro-6-deoxy-D-glucose + NADPH + H+ (R03392, EC 1.17.1.1). Catalysed by CDP-4-dehydro-6-deoxyglucose reductase, E1: bhn_I0588.
(4) CDP-4-dehydro-3,6-dideoxy-D-glucose => CDP-abequose. Reaction R08711. No gene is listed for this step.

[UDP-Glc biosynthesis, Glc => UDP-Glc (module M00549, partly present)]
(1) alpha-D-Glucose => alpha-D-Glucose 6-phosphate. ATP + alpha-D-Glucose <=> ADP + alpha-D-Glucose 6-phosphate (R01786, EC 2.7.1.2). Catalysed by glucokinase: bhn_I0091, bhn_I0113.
(2) alpha-D-Glucose 6-phosphate => D-Glucose 1-phosphate. D-Glucose 1-phosphate <=> alpha-D-Glucose 6-phosphate (R00959, EC 5.4.2.2). Catalysed by phosphoglucomutase: bhn_I0539, bhn_I0880.
(3) D-Glucose 1-phosphate => UDP-glucose. Reaction R00289. No gene is listed for this step.

[Further reactions]
* 2,4-Bis(acetamido)-2,4,6-trideoxy-beta-L-altropyranose => Pseudaminic acid. 2,4-Bis(acetamido)-2,4,6-trideoxy-beta-L-altropyranose + Phosphoenolpyruvate + H2O <=> Pseudaminic acid + Orthophosphate (R09841, EC 2.5.1.97). Catalysed by pseudaminic acid synthase: bhn_I2423.
* D-Mannose 1-phosphate => GDP-mannose. GTP + D-Mannose 1-phosphate <=> Diphosphate + GDP-mannose (R00885, EC 2.7.7.13). Catalysed by mannose-1-phosphate guanylyltransferase: bhn_I0503.
* N-Acetyl-alpha-D-galactosamine 1-phosphate => UDP-N-acetyl-D-galactosamine. UTP + N-Acetyl-alpha-D-galactosamine 1-phosphate <=> Diphosphate + UDP-N-acetyl-D-galactosamine (R10183, EC 2.7.7.83). Catalysed by UDP-N-acetylglucosamine/UDP-N-acetylgalactosamine diphosphorylase: bhn_I0192.
* dTDP-4-oxo-6-deoxy-D-glucose => dTDP-4-amino-4,6-dideoxy-D-galactose. dTDP-4-amino-4,6-dideoxy-D-galactose + 2-Oxoglutarate <=> dTDP-4-oxo-6-deoxy-D-glucose + L-Glutamate (R04438, EC 2.6.1.59). Catalysed by dTDP-4-amino-4,6-dideoxygalactose transaminase: bhn_I2415.
* UDP-glucuronate => UDP-D-xylose. UDP-glucuronate <=> UDP-D-xylose + CO2 (R01384, EC 4.1.1.35). Catalysed by UDP-glucuronate decarboxylase: bhn_I0809.
* GDP-4-dehydro-6-deoxy-D-mannose => GDP-L-fucose. GDP-L-fucose + NADP+ <=> GDP-4-dehydro-6-deoxy-D-mannose + NADPH + H+ (R05692, EC 1.1.1.271). Catalysed by GDP-L-fucose synthase: bhn_I2440.
* D-Glucose 1-phosphate => ADP-glucose. ATP + D-Glucose 1-phosphate <=> Diphosphate + ADP-glucose (R00948, EC 2.7.7.27). Catalysed by glucose-1-phosphate adenylyltransferase: bhn_I0970, bhn_I0971, bhn_I2509, bhn_I2510.
* alpha-D-Glucose 6-phosphate <=> D-Fructose 6-phosphate (R13199, EC 5.3.1.9). Catalysed by glucose-6-phosphate isomerase: bhn_I0031.
* UDP-L-arabinose <=> UDP-L-arabinofuranose (R09009, EC 5.4.99.9). Catalysed by UDP-galactopyranose mutase: bhn_I0593.
* D-Fructose => D-Fructose 6-phosphate. ATP + D-Fructose <=> ADP + D-Fructose 6-phosphate (R00760, EC 2.7.1.4). Catalysed by fructokinase: bhn_I0107, bhn_I0583.

[Modules complete in this genome]
* UDP-Gal biosynthesis, Gal => UDP-Gal (M00554)
* dTDP-L-Rha biosynthesis, Glc-1P => dTDP-L-Rha (M00793)
* UDP-L-FucNAc biosynthesis, UDP-GlcNAc => UDP-L-FucNAc (M00923)
* UDP-GlcNAc biosynthesis, prokaryotes, Fru-6P => UDP-GlcNAc (M00909)
* UDP-MurNAc biosynthesis, Fru-6P => UDP-MurNAc (M00995)
* GDP-L-Fuc biosynthesis, GDP-Man => GDP-L-Fuc (M01016)
* UDP-GalNAcA biosynthesis, UDP-GlcNAc => UDP-GalNAcA (M01036)
* UDP-GlcA/GalA biosynthesis, UDP-Glc => UDP-GlcA => UDP-GalA (M00999)
* UDP-Galf biosynthesis, UDP-Glc => UDP-Galf (M01004)
* GDP-D-Rha biosynthesis, GDP-Man => GDP-D-Rha (M01018)
